# Exopolysaccharide biosynthesis - Streptococcus iniae YSFST01-82
KEGG pathway siz00543
Organism: Streptococcus iniae YSFST01-82 (Prokaryotes > Bacteria > Bacilli > Streptococcus)
Genes are placed on KEGG's reference pathway by orthology. The organism may not use every step.
Class: Metabolism > Glycan biosynthesis and metabolism

[Genes]
SI82_02300: UDP-N-acetylglucosamine:UDP-P N-acetylglucosaminyl-1-P transferase [K02851; EC 2.7.8.33, 2.7.8.35]
SI82_01810: serine acetyltransferase [K00640; EC 2.3.1.30]
